One subsystem of Path2Models BMID000000140584, a genome-scale metabolic model of Clostridium botulinum BKT015925: 1 reaction and 2 genes.
The model assigns no subsystems; reactions are grouped by the KEGG pathway of their KEGG reaction, so a group may be only a fragment of its pathway. Arrows are two-way because the pipeline did not curate directions.

1. L-tyrosine:2-oxoglutarate aminotransferase, EC 2.6.1.1, 2.6.1.5, 2.6.1.57, 2.6.1.9
   2-oxoglutarate + L-tyrosine zwitterion ⇌ 3-(4-hydroxyphenyl)pyruvate + L-glutamate  (intracellular)
   Genes: CbC4_1429 or CbC4_2040

Genes: CbC4_1429, CbC4_2040

Subsystem: Ubiquinone and other terpenoid-quinone biosynthesis